Cholesterol metabolism in Stenotrophomonas maltophilia RR 10
Subsystem of AGORA2 Stenotrophomonas maltophilia RR 10, a genome-scale metabolic model of Stenotrophomonas maltophilia RR 10, version 2.01. It holds 5 reactions and 8 genes.

- Dimethylallyl diphosphate + Isopentenyl diphosphate => Geranyl diphosphate + Diphosphate in the cytosol. Dimethylallyltranstransferase (EC 2.5.1.1), encoded by unknown gene and STMAL_RS0106895 and (WP_019338621.1 or STMAL_RS0119040) and unknown gene.
- Geranyl diphosphate + Isopentenyl diphosphate => Farnesyl diphosphate + Diphosphate in the cytosol. Geranyltranstransferase (EC 2.5.1.10), encoded by (unknown gene and (STMAL_RS0119040 or WP_019338621.1) and STMAL_RS0106895 and unknown gene) or (WP_019338621.1 or STMAL_RS0119040).
- Farnesyl diphosphate + Isopentenyl diphosphate => 2-trans,6-trans,10-trans-geranylgeranyl diphosphate(3-) + Diphosphate in the cytosol. Farnesyltranstransferase (EC 2.5.1.29), encoded by STMAL_RS0106895 or WP_019336836.1.
- Farnesyl diphosphate + Isopentenyl diphosphate => Diphosphate + trans,trans,cis-Geranylgeranyl diphosphate in the cytosol. Farnesyltranstransferase (Trans, Trans, Cis-Geranylgeranyl Diphosphate-Generating) (EC 2.5.1.-), encoded by STMAL_RS0117830.
- H+ + NADH + O2 + squalene => (S)-2,3-epoxysqualene + H2O + NAD+ in the cytosol. Squalene epoxidase (nad[c]), encoded by WP_019337156.1 or WP_019336498.1 or WP_019336497.1.

Genes: STMAL_RS0106895, WP_019338621.1, STMAL_RS0119040, WP_019336836.1, STMAL_RS0117830, WP_019337156.1, WP_019336498.1, WP_019336497.1